One subsystem of SRR9221964.asm1 (Gibbons-Lab/2021_microbiome_course_data), a genome-scale metabolic model of an organism or community that the file does not name: 42 reactions and 36 genes.
The model file names no subsystems; reactions are grouped by the subsystem or pathway that their identifiers have in BiGG, VMH, KEGG or MetaCyc, so a group may be only a fragment of its pathway.

reaction | equation | compartment | EC | gene rule | PMID
Acetylornithine deacetylase | N2-Acetyl-L-ornithine + H2O -> Acetate + Ornithine | cytosol | 3.5.1.14, 3.5.1.16 | k141_1326_73 | -
Ornithine carbamoyltransferase | Carbamoyl phosphate + Ornithine <-> L-Citrulline + H+ + Phosphate | cytosol | 2.1.3.3 | k141_1702_4 or k141_1815_3 or (k141_1702_4 and k141_1815_3) | -
Argininosuccinate synthase | L-Aspartate + ATP + L-Citrulline -> AMP + N(omega)-(L-Arginino)succinate + H+ + Diphosphate | cytosol | 6.3.4.5 | k141_583_2 | -
Argininosuccinate lyase | N(omega)-(L-Arginino)succinate <-> L-Arginine + Fumarate | cytosol | 4.3.2.1 | k141_583_2 | -
Arginine decarboxylase | L-Arginine + H+ -> Agmatine + CO2 | cytosol | 4.1.1.19 | k141_129_40 or k141_1494_1 or k141_856_2 | -
Agmatinase | Agmatine + H2O -> Putrescine + Urea | cytosol | 3.5.3.11 | k141_129_43 | -
Putrescine acetyltransferase | Acetyl-CoA + Putrescine -> N Acetylputrescine + CoA + H+ | cytosol | 2.3.1.57 | k141_1484_58 or k141_1963_32 | -
N acetylputrescine oxygen oxireductase  deaminating | N Acetylputrescine + H2O + O2 -> Hydrogen peroxide + N4 Acetylaminobutanal + Ammonium | cytosol | 1.4.3.4 | - | -
N4 AcetylaminobutanalNAD oxidoreductase | H2O + N4 Acetylaminobutanal + NAD+ -> 4 Acetamidobutanoate + 2 H+ + NADH | cytosol | 1.2.1.3 | k141_1148_47 | -
Putrescine Transaminase | 2-Oxoglutarate + Putrescine -> 4-Aminobutanal + L-Glutamate | cytosol | 2.6.1.29, 2.6.1.82 | k141_1148_224 | -
Aminobutyraldehyde dehydrogenase | 4-Aminobutanal + H2O + NAD+ -> 4-Aminobutanoate + 2 H+ + NADH | cytosol | 1.2.1.-, 1.2.1.19, 1.2.1.3 | k141_1148_47 | -
4-aminobutyrate transaminase | 4-Aminobutanoate + 2-Oxoglutarate -> L-Glutamate + Succinic semialdehyde | cytosol | 2.6.1.19 | k141_1148_224 or k141_722_2 or k141_765_1 | -
N-acetylglutamate synthase | Acetyl-CoA + L-Glutamate -> N-Acetyl-L-glutamate + CoA + H+ | cytosol | 2.3.1.1 | k141_575_31 | -
Acetylornithine transaminase | N2-Acetyl-L-ornithine + 2-Oxoglutarate <-> N-Acetyl-L-glutamate 5-semialdehyde + L-Glutamate | cytosol | 2.6.1.11 | k141_1148_224 or k141_678_2 or k141_765_1 | -
Ornithine transaminase | 2-Oxoglutarate + Ornithine <-> L-Glutamate 5-semialdehyde + L-Glutamate | cytosol | 2.6.1.13 | k141_765_1 | -
L-glutamate 5-semialdehyde dehydratase (spontaneous) | L-Glutamate 5-semialdehyde -> 1-Pyrroline-5-carboxylate + H2O + H+ | cytosol | - | none (spontaneous) | -
Pyrroline-5-carboxylate reductase | 1-Pyrroline-5-carboxylate + 2 H+ + NADPH -> NADP+ + L-Proline | cytosol | 1.5.1.2 | k141_1803_249 or k141_1923_2 | -
Pyrroline-5-carboxylate reductase(nadh) | 1-Pyrroline-5-carboxylate + 2 H+ + NADH -> NAD+ + L-Proline | cytosol | 1.5.1.2, 1.5.99.8 | k141_1803_249 or k141_1923_2 | -
2-keto-4-methylthiobutyrate transamination | 2-keto-4-methylthiobutyrate + L-Glutamate -> 2-Oxoglutarate + L-Methionine | cytosol | 2.6.1.5, 2.6.1.57 | k141_2034_3 | -
L erythro 4 Hydroxyglutamate2 oxoglutarate aminotransferase | 2-Oxoglutarate + L erythro 4 Hydroxyglutamate -> 4 Hydroxy 2 oxoglutarate + L-Glutamate | cytosol | 2.6.1.23 | k141_1844_35 or k141_2034_3 or k141_230_1 or k141_575_15 | -
Glutamate 5-kinase | ATP + L-Glutamate -> ADP + L-Glutamate 5-phosphate | cytosol | 2.7.2.11 | - | -
Glutamate 5 semialdehyde dehydrogenase | L-Glutamate 5-phosphate + H+ + NADH -> L-Glutamate 5-semialdehyde + NAD+ + Phosphate | cytosol | 1.2.1.41 | - | -
Succinate-semialdehyde dehydrogenase (NAD) | H2O + NAD+ + Succinic semialdehyde -> 2 H+ + NADH + Succinate | cytosol | 1.2.1.16, 1.2.1.24 | k141_1148_47 or k141_24_27 or k141_698_33 | -
Succinate-semialdehyde dehydrogenase (NADP) | H2O + NADP+ + Succinic semialdehyde -> 2 H+ + NADPH + Succinate | cytosol | 1.2.1.16, 1.2.1.79 | k141_1148_47 or k141_698_33 | -
Spermidine synthase | S-Adenosylmethioninamine + Putrescine -> 5-Methylthioadenosine + H+ + Spermidine | cytosol | 2.5.1.16 | k141_129_42 | -
Methylthioadenosine nucleosidase | 5-Methylthioadenosine + H2O -> 5-Methylthio-D-ribose + Adenine | cytosol | 3.2.2.16, 3.2.2.9 | k141_1307_26 | -
5-methylthioribose kinase | 5-Methylthio-D-ribose + ATP -> 5-Methylthio-5-deoxy-D-ribose 1-phosphate + ADP + H+ | cytosol | 2.7.1.100 | k141_799_4 | -
5-methylthioribose-1-phosphate isomerase | 5-Methylthio-5-deoxy-D-ribose 1-phosphate <-> 5-Methylthio-5-deoxy-D-ribulose 1-phosphate | cytosol | 5.3.1.23 | k141_799_4 | -
5-Methylthio-5-deoxy-D-ribulose 1-phosphate dehydratase | 5-Methylthio-5-deoxy-D-ribulose 1-phosphate -> 2,3-diketo-5-methylthio-1-phosphopentane + H2O | cytosol | 4.2.1.109 | - | -
L Arginine pyruvate transaminase | L-Arginine + Pyruvate <-> 2-Oxoarginine + L-Alanine | cytosol | 2.6.1.84 | k141_575_15 | -
Ornithine carbamoyltransferase  catabolic | L-Citrulline + H+ + Phosphate -> Carbamoyl phosphate + Ornithine | cytosol | - | k141_1815_3 | -
Ornithine Decarboxylase | H+ + Ornithine -> CO2 + Putrescine | cytosol | 4.1.1.17 | k141_129_40 or k141_1494_1 or k141_1694_28 | -
Adenosylmethionine decarboxylase | S-Adenosyl-L-methionine + H+ -> S-Adenosylmethioninamine + CO2 | cytosol | 4.1.1.50 | k141_129_41 | -
Aminopeptidase (pro-gly) | H2O + L-Prolinylglycine -> Glycine + L-Proline | cytosol | - | k141_1307_65 or k141_1484_46 or k141_353_2 | -
Arginine decarboxylase | L-Arginine + H+ -> Agmatine + CO2 | periplasm | 4.1.1.19 | k141_856_2 | -
Carbamoyl-phosphate synthase (glutamine-hydrolysing) | 2 ATP + L-Glutamine + H2O + Bicarbonate -> 2 ADP + Carbamoyl phosphate + L-Glutamate + 2 H+ + Phosphate | cytosol | 6.3.5.5 | k141_1326_36 or k141_1326_38 or k141_1326_39 or k141_2047_2 or (k141_1326_38 and k141_1326_39) or (k141_1326_39 and k141_2047_2) | -
L hydroxyproline reductase  NAD | L 1 Pyrroline 3 hydroxy 5 carboxylate + 2 H+ + NADH -> Trans 4 Hydroxy L proline + NAD+ | cytosol | 1.5.1.12, 1.5.1.2 | k141_1803_249 | -
L hydroxyproline reductase  NADP | L 1 Pyrroline 3 hydroxy 5 carboxylate + 2 H+ + NADPH <-> Trans 4 Hydroxy L proline + NADP+ | cytosol | 1.5.1.12, 1.5.1.2 | k141_1803_249 or k141_1923_2 | -
Trans-4-Hydroxy-L-proline:NAD+ 5-oxidoreductase Arginine and proline metabolism EC:1.5.1.2 | Trans 4 Hydroxy L proline + NAD+ <-> L 1 Pyrroline 3 hydroxy 5 carboxylate + 2 H+ + NADH | cytosol | 1.5.1.12, 1.5.1.2 | k141_1803_249 | -
L-1-pyrroline-3-hydroxy-5-carboxylate dehydrogenase | L 1 Pyrroline 3 hydroxy 5 carboxylate + 2 H2O + NAD+ -> L erythro 4 Hydroxyglutamate + H+ + NADH | cytosol | 1.2.1.88, 1.5.1.12 | - | -
PY5CCR | L 1 Pyrroline 3 hydroxy 5 carboxylate + NADH + 2 H+ -> Trans 4 Hydroxy L proline + NAD+ | cytosol | - | k141_1923_2 | -
PY5CCR2 | L 1 Pyrroline 3 hydroxy 5 carboxylate + NADPH + 2 H+ -> Trans 4 Hydroxy L proline + NADP+ | cytosol | - | k141_1923_2 | -

Subsystem: Arginine and proline metabolism